Pathway: Metabolic pathways - Macrotis lagotis (bilby) (part 3 of 12)
KEGG pathway mlao01100
Organism: Macrotis lagotis (bilby) (Eukaryotes > Animals > Mammals > other Metatheria)
Derived from the reference map by orthology, which does not show that the pathway is active here.
Only part of this genome's gene assignments is listed here.

## Heme biosynthesis, animals and fungi, glycine => heme (module M00868, complete in this genome)
4. Hydroxymethylbilane <=> Uroporphyrinogen III. Hydroxymethylbilane <=> Uroporphyrinogen III + H2O (R03165, EC 4.2.1.75). Catalysed by uroporphyrinogen-III synthase: UROS (141520581).
5. Uroporphyrinogen III <=> Coproporphyrinogen III. Uroporphyrinogen III <=> Coproporphyrinogen III + 4 CO2 (R03197, EC 4.1.1.37). Catalysed by uroporphyrinogen decarboxylase: UROD (141510961).
6. Coproporphyrinogen III <=> Protoporphyrinogen IX. Coproporphyrinogen III + Oxygen <=> Protoporphyrinogen IX + 2 CO2 + 2 H2O (R03220, EC 1.3.3.3). Catalysed by coproporphyrinogen III oxidase: CPOX (141491412).
7. Protoporphyrinogen IX <=> Protoporphyrin. Protoporphyrinogen IX + 3 Oxygen <=> Protoporphyrin + 3 Hydrogen peroxide (R03222, EC 1.3.3.4). Catalysed by protoporphyrinogen/coproporphyrinogen III oxidase: PPOX (141488228).
8. Protoporphyrin <=> Heme. Protoporphyrin + Fe2+ <=> Heme + 2 H+ (R00310, EC 4.98.1.1). Catalysed by protoporphyrin/coproporphyrin ferrochelatase: FECH (141502082).

## beta-Oxidation, peroxisome, tri/dihydroxycholestanoyl-CoA => choloyl/chenodeoxycholoyl-CoA (module M00862, complete in this genome)
1. (25S)-3alpha,7alpha,12alpha-Trihydroxy-5beta-cholestan-26-oyl-CoA <=> (24E)-3alpha,7alpha,12alpha-Trihydroxy-5beta-cholest-24-enoyl-CoA. (25S)-3alpha,7alpha,12alpha-Trihydroxy-5beta-cholestan-26-oyl-CoA + Acceptor <=> (24E)-3alpha,7alpha,12alpha-Trihydroxy-5beta-cholest-24-enoyl-CoA + Reduced acceptor (R08735, EC 1.17.99.3). Catalysed by 3alpha,7alpha,12alpha-trihydroxy-5beta-cholestanoyl-CoA 24-hydroxylase: ACOX2 (141496364).
2. (24E)-3alpha,7alpha,12alpha-Trihydroxy-5beta-cholest-24-enoyl-CoA <=> (24R,25R)-3alpha,7alpha,12alpha,24-Tetrahydroxy-5beta-cholestanoyl-CoA. (24R,25R)-3alpha,7alpha,12alpha,24-Tetrahydroxy-5beta-cholestanoyl-CoA <=> (24E)-3alpha,7alpha,12alpha-Trihydroxy-5beta-cholest-24-enoyl-CoA + H2O (R04813, EC 4.2.1.107). Catalysed by (3R)-3-hydroxyacyl-CoA dehydrogenase / 3a,7a,12a-trihydroxy-5b-cholest-24-enoyl-CoA hydratase / enoyl-CoA hydratase 2: HSD17B4.
3. (24R,25R)-3alpha,7alpha,12alpha,24-Tetrahydroxy-5beta-cholestanoyl-CoA <=> 3alpha,7alpha,12alpha-Trihydroxy-5beta-24-oxocholestanoyl-CoA. (24R,25R)-3alpha,7alpha,12alpha,24-Tetrahydroxy-5beta-cholestanoyl-CoA + NAD+ <=> 3alpha,7alpha,12alpha-Trihydroxy-5beta-24-oxocholestanoyl-CoA + NADH + H+ (R04812, EC 1.1.1.-). Catalysed by (3R)-3-hydroxyacyl-CoA dehydrogenase / 3a,7a,12a-trihydroxy-5b-cholest-24-enoyl-CoA hydratase / enoyl-CoA hydratase 2: HSD17B4.
4. 3alpha,7alpha,12alpha-Trihydroxy-5beta-24-oxocholestanoyl-CoA <=> Choloyl-CoA. Propanoyl-CoA + Choloyl-CoA <=> CoA + 3alpha,7alpha,12alpha-Trihydroxy-5beta-24-oxocholestanoyl-CoA (R03719, EC 2.3.1.176). Catalysed by sterol carrier protein 2: SCP2.
5. New starting compound: (25S)-3alpha,7alpha-Dihydroxy-5beta-cholestanoyl-CoA <=> (24E)-3alpha,7alpha-Dihydroxy-5beta-cholest-24-enoyl-CoA. (25S)-3alpha,7alpha-Dihydroxy-5beta-cholestanoyl-CoA + Acceptor <=> (24E)-3alpha,7alpha-Dihydroxy-5beta-cholest-24-enoyl-CoA + Reduced acceptor (R08740, EC 1.17.99.3). Catalysed by 3alpha,7alpha,12alpha-trihydroxy-5beta-cholestanoyl-CoA 24-hydroxylase: ACOX2.
6. (24E)-3alpha,7alpha-Dihydroxy-5beta-cholest-24-enoyl-CoA <=> (24R,25R)-3alpha,7alpha,24-Trihydroxy-5beta-cholestanoyl-CoA. (24E)-3alpha,7alpha-Dihydroxy-5beta-cholest-24-enoyl-CoA + H2O <=> (24R,25R)-3alpha,7alpha,24-Trihydroxy-5beta-cholestanoyl-CoA (R04809, EC 4.2.1.107). Catalysed by (3R)-3-hydroxyacyl-CoA dehydrogenase / 3a,7a,12a-trihydroxy-5b-cholest-24-enoyl-CoA hydratase / enoyl-CoA hydratase 2: HSD17B4.
7. (24R,25R)-3alpha,7alpha,24-Trihydroxy-5beta-cholestanoyl-CoA <=> 3alpha,7alpha-Dihydroxy-5beta-24-oxocholestanoyl-CoA. (24R,25R)-3alpha,7alpha,24-Trihydroxy-5beta-cholestanoyl-CoA + NAD+ <=> 3alpha,7alpha-Dihydroxy-5beta-24-oxocholestanoyl-CoA + NADH + H+ (R04810, EC 1.1.1.-). Catalysed by (3R)-3-hydroxyacyl-CoA dehydrogenase / 3a,7a,12a-trihydroxy-5b-cholest-24-enoyl-CoA hydratase / enoyl-CoA hydratase 2: HSD17B4.
8. 3alpha,7alpha-Dihydroxy-5beta-24-oxocholestanoyl-CoA <=> Chenodeoxycholoyl-CoA. Propanoyl-CoA + Chenodeoxycholoyl-CoA <=> CoA + 3alpha,7alpha-Dihydroxy-5beta-24-oxocholestanoyl-CoA (R04811, EC 2.3.1.176). Catalysed by sterol carrier protein 2: SCP2.

## Purine degradation, xanthine => urea (module M00546, complete in this genome)
1. Xanthine <=> Urate. Reaction R02103 (XDH), as in step 7 of module M00958. Alternatively: Reaction R02107 (XDH), as in step 7 of module M00958.
2. Urate <=> 5-Hydroxyisourate. Urate + Oxygen + H2O <=> 5-Hydroxyisourate + Hydrogen peroxide (R02106, EC 1.7.3.3). Catalysed by urate oxidase: 141512683.
3. 5-Hydroxyisourate <=> 5-Hydroxy-2-oxo-4-ureido-2,5-dihydro-1H-imidazole-5-carboxylate. 5-Hydroxyisourate + H2O <=> 5-Hydroxy-2-oxo-4-ureido-2,5-dihydro-1H-imidazole-5-carboxylate (R06601, EC 3.5.2.17). Catalysed by 5-hydroxyisourate hydrolase: 141497833.
4. 5-Hydroxy-2-oxo-4-ureido-2,5-dihydro-1H-imidazole-5-carboxylate <=> (S)-Allantoin. 5-Hydroxy-2-oxo-4-ureido-2,5-dihydro-1H-imidazole-5-carboxylate <=> (S)-Allantoin + CO2 (R06604, EC 4.1.1.97). Catalysed by 2-oxo-4-hydroxy-4-carboxy-5-ureidoimidazoline decarboxylase: URAD (141507952).
5. (S)-Allantoin <=> Allantoate. (S)-Allantoin + H2O <=> Allantoate (R02425, EC 3.5.2.5). Catalysed by allantoinase: 141490626.
6. Allantoate <=> Urea. Allantoate + H2O <=> (S)-Ureidoglycolate + Urea (R02422, EC 3.5.3.4). Catalysed by allantoicase: ALLC (141504529).

## Heparan sulfate degradation (module M00078, complete in this genome)
1. Heparan sulfate <=> (GlcA)2 (GlcN)1 (GlcNAc)1 (LIdoA)1 (S)4. Heparan sulfate + H2O <=> Heparan sulfate + G13034 (R07811, EC 3.2.1.166, 3.2.1.-). Catalysed by heparanase: HPSE (141517476); heparanase 2: HPSE2 (141521063).
2. (GlcA)2 (GlcN)1 (GlcNAc)1 (LIdoA)1 (S)4 <=> (GlcA)2 (GlcN)1 (GlcNAc)1 (LIdoA)1 (S)3. Reaction R07812.
3. (GlcA)2 (GlcN)1 (GlcNAc)1 (LIdoA)1 (S)3 <=> (GlcA)2 (GlcN)1 (GlcNAc)1 (S)3. G13035 + H2O <=> G13036 + L-Iduronic acid (R07813, EC 3.2.1.76). Catalysed by L-iduronidase: 141518187.
4. (GlcA)2 (GlcN)1 (GlcNAc)1 (S)3 <=> (GlcA)2 (GlcN)1 (GlcNAc)1 (S)2. G13036 + H2O <=> G13037 + Sulfate (R07814, EC 3.10.1.1). Catalysed by N-sulfoglucosamine sulfohydrolase: SGSH (141514288).
5. (GlcA)2 (GlcN)1 (GlcNAc)1 (S)2 <=> (GlcA)2 (GlcNAc)2 (S)2. Acetyl-CoA + G13037 <=> CoA + G13038 (R07815, EC 2.3.1.78). Catalysed by heparan-alpha-glucosaminide N-acetyltransferase: HGSNAT (141504213).
6. (GlcA)2 (GlcNAc)2 (S)2 <=> (GlcA)2 (GlcNAc)1 (S)2. G13038 + H2O <=> G13039 + N-Acetyl-D-glucosamine (R07816, EC 3.2.1.50). Catalysed by alpha-N-acetylglucosaminidase: NAGLU (141513745).
7. (GlcA)2 (GlcNAc)1 (S)2 <=> (GlcA)2 (GlcNAc)1 (S)1. Reaction R07817.
8. (GlcA)2 (GlcNAc)1 (S)1 <=> (GlcA)1 (GlcNAc)1 (S)1. G13040 + H2O <=> G09660 + D-Glucuronate (R07818, EC 3.2.1.31). Catalysed by beta-glucuronidase: GUSB.
9. (GlcA)1 (GlcNAc)1 (S)1 <=> (GlcA)1 (GlcNAc)1. G09660 + H2O <=> G02632 + Sulfate (R07819, EC 3.1.6.14). Catalysed by N-acetylglucosamine-6-sulfatase: GNS (141514999).

## NAD biosynthesis, tryptophan => quinolinate => NAD (module M00912, complete in this genome)
1. L-Tryptophan <=> L-Formylkynurenine. L-Tryptophan + Oxygen <=> L-Formylkynurenine (R00678, EC 1.13.11.11, 1.13.11.52). Catalysed by tryptophan 2,3-dioxygenase: TDO2 (141517751); indoleamine 2,3-dioxygenase: IDO2 (141504172).
2. L-Formylkynurenine <=> L-Kynurenine. L-Formylkynurenine + H2O <=> Formate + L-Kynurenine (R01959, EC 3.5.1.9). Catalysed by arylformamidase: AFMID (141514323).
3. L-Kynurenine <=> 3-Hydroxy-L-kynurenine. Reaction R01960.
4. 3-Hydroxy-L-kynurenine <=> 3-Hydroxyanthranilate. 3-Hydroxy-L-kynurenine + H2O <=> 3-Hydroxyanthranilate + L-Alanine (R02668, EC 3.7.1.3). Catalysed by kynureninase: KYNU (141507445).
5. 3-Hydroxyanthranilate <=> 2-Amino-3-carboxymuconate semialdehyde. 3-Hydroxyanthranilate + Oxygen <=> 2-Amino-3-carboxymuconate semialdehyde (R02665, EC 1.13.11.6). Catalysed by 3-hydroxyanthranilate 3,4-dioxygenase: HAAO (141501058).
6. 2-Amino-3-carboxymuconate semialdehyde <=> Quinolinate. Quinolinate + H2O <=> 2-Amino-3-carboxymuconate semialdehyde (R04293). Non-enzymatic.
7. Quinolinate <=> Nicotinate D-ribonucleotide. Nicotinate D-ribonucleotide + Diphosphate + CO2 <=> Quinolinate + 5-Phospho-alpha-D-ribose 1-diphosphate (R03348, EC 2.4.2.19). Catalysed by nicotinate-nucleotide pyrophosphorylase (carboxylating): QPRT (141502877).
8. Nicotinate D-ribonucleotide <=> Deamino-NAD+. ATP + Nicotinate D-ribonucleotide <=> Diphosphate + Deamino-NAD+ (R03005, EC 2.7.7.1, 2.7.7.18). Catalysed by nicotinamide mononucleotide adenylyltransferase: NMNAT3 (141507329), NMNAT2 (141512880).
9. Deamino-NAD+ <=> NAD+. ATP + Deamino-NAD+ + L-Glutamine + H2O <=> AMP + Diphosphate + NAD+ + L-Glutamate (R00257, EC 6.3.5.1). Catalysed by NAD+ synthase (glutamine-hydrolysing): NADSYN1 (141518640).

## Ubiquinone biosynthesis, eukaryotes, 4-hydroxybenzoate + polyprenyl-PP => ubiquinone (module M00128, complete in this genome)
1. 4-Hydroxybenzoate + all-trans-Polyprenyl diphosphate <=> 4-Hydroxy-3-polyprenylbenzoate. all-trans-Polyprenyl diphosphate + 4-Hydroxybenzoate <=> 4-Hydroxy-3-polyprenylbenzoate + Diphosphate (R05000, EC 2.5.1.39). Catalysed by 4-hydroxybenzoate polyprenyltransferase: COQ2 (141517477).
2. 4-Hydroxy-3-polyprenylbenzoate <=> 3,4-Dihydroxy-5-polyprenylbenzoate. Reaction R08770.
3. 3,4-Dihydroxy-5-polyprenylbenzoate <=> 3-Methoxy-4-hydroxy-5-polyprenylbenzoate. 3,4-Dihydroxy-5-polyprenylbenzoate + S-Adenosyl-L-methionine <=> 3-Methoxy-4-hydroxy-5-polyprenylbenzoate + S-Adenosyl-L-homocysteine (R08771, EC 2.1.1.114). Catalysed by polyprenyldihydroxybenzoate methyltransferase / 3-demethylubiquinol 3-O-methyltransferase: COQ3 (141487723).
4. 3-Methoxy-4-hydroxy-5-polyprenylbenzoate <=> 2-Polyprenyl-6-methoxyphenol. 3-Methoxy-4-hydroxy-5-polyprenylbenzoate <=> 2-Polyprenyl-6-methoxyphenol + CO2 (R08772, EC 4.1.1.130). Catalysed by 4-hydroxy-3-methoxy-5-polyprenylbenzoate decarboxylase: COQ4 (141505310).
5. 2-Polyprenyl-6-methoxyphenol <=> 2-Methoxy-6-all-trans-polyprenyl-1,4-benzoquinol. Reaction R13426.
6. 2-Methoxy-6-all-trans-polyprenyl-1,4-benzoquinol <=> 5-Methoxy-2-methyl-3-(all-trans-polyprenyl)benzene-1,4-diol. S-Adenosyl-L-methionine + 2-Methoxy-6-all-trans-polyprenyl-1,4-benzoquinol <=> S-Adenosyl-L-homocysteine + 5-Methoxy-2-methyl-3-(all-trans-polyprenyl)benzene-1,4-diol (R09737, EC 2.1.1.201). Catalysed by 2-methoxy-6-polyprenyl-1,4-benzoquinol methylase: COQ5 (141501743).
7. 5-Methoxy-2-methyl-3-(all-trans-polyprenyl)benzene-1,4-diol => 2-Polyprenyl-3-methyl-6-methoxy-1,4-benzoquinone. Reaction R13456.
8. 2-Polyprenyl-3-methyl-6-methoxy-1,4-benzoquinone <=> 2-Polyprenyl-3-methyl-5-hydroxy-6-methoxy-1,4-benzoquinone. 2-Polyprenyl-3-methyl-6-methoxy-1,4-benzoquinone + NADH + Oxygen <=> 2-Polyprenyl-3-methyl-5-hydroxy-6-methoxy-1,4-benzoquinone + NAD+ + H2O (R13408, EC 1.14.13.253). Catalysed by 3-demethoxyubiquinone 3-hydroxylase (NADH): COQ7 (141498226).
9. 2-Polyprenyl-3-methyl-5-hydroxy-6-methoxy-1,4-benzoquinone <=> Ubiquinone. 2-Polyprenyl-3-methyl-5-hydroxy-6-methoxy-1,4-benzoquinone + S-Adenosyl-L-methionine <=> Ubiquinone + S-Adenosyl-L-homocysteine (R08781, EC 2.1.1.64). Catalysed by polyprenyldihydroxybenzoate methyltransferase / 3-demethylubiquinol 3-O-methyltransferase: COQ3.

## Ascorbate biosynthesis, animals, glucose-1P => ascorbate (module M00129, complete in this genome)
1. D-Glucose 1-phosphate <=> UDP-glucose. UTP + D-Glucose 1-phosphate <=> Diphosphate + UDP-glucose (R00289, EC 2.7.7.9). Catalysed by UTP--glucose-1-phosphate uridylyltransferase: UGP2 (141502430).
2. UDP-glucose <=> UDP-glucuronate. Reaction R00286 (UGDH), as in step 1 of module M00014.
3. UDP-glucuronate <=> beta-D-Glucuronoside. Reaction R01383 (141517876), as in step 2 of module M00014.
4. beta-D-Glucuronoside <=> D-Glucuronate. Reaction R01478 (GUSB, KL), as in step 3 of module M00014.
5. D-Glucuronate <=> L-Gulonate. Reaction R01481 (AKR1A1), as in step 4 of module M00014.
6. L-Gulonate <=> L-Gulono-1,4-lactone. Reaction R02933.
7. L-Gulono-1,4-lactone => Ascorbate. L-Gulono-1,4-lactone + Oxygen <=> L-xylo-Hexulonolactone + Hydrogen peroxide (R03184, EC 1.1.3.8). Catalysed by L-gulonolactone oxidase: 141504755. Then: Ascorbate <=> L-xylo-Hexulonolactone (R00647). Non-enzymatic. Alternatively: L-Gulono-1,4-lactone + Oxygen <=> Ascorbate + Hydrogen peroxide (R10053, EC 1.1.3.8). Catalysed by L-gulonolactone oxidase: 141504755.

## Pyrimidine degradation, uracil => beta-alanine, thymine => 3-aminoisobutanoate (module M00046, complete in this genome)
1. Uracil <=> 5,6-Dihydrouracil. 5,6-Dihydrouracil + NADP+ <=> Uracil + NADPH + H+ (R00978, EC 1.3.1.2). Catalysed by dihydropyrimidine dehydrogenase (NADP+): DPYD (141488278).
2. 5,6-Dihydrouracil <=> 3-Ureidopropionate. 5,6-Dihydrouracil + H2O <=> 3-Ureidopropionate (R02269, EC 3.5.2.2). Catalysed by dihydropyrimidinase: DPYS (141498017).
3. 3-Ureidopropionate <=> beta-Alanine. 3-Ureidopropionate + H2O <=> beta-Alanine + CO2 + Ammonia (R00905, EC 3.5.1.6). Catalysed by beta-ureidopropionase: UPB1 (141497152).
4. New starting compound: Thymine <=> (R)-5,6-Dihydrothymine. (R)-5,6-Dihydrothymine + NADP+ <=> Thymine + NADPH + H+ (R01415, EC 1.3.1.2). Catalysed by dihydropyrimidine dehydrogenase (NADP+): DPYD.
5. (R)-5,6-Dihydrothymine <=> (R)-3-Ureidoisobutyrate. (R)-5,6-Dihydrothymine + H2O <=> (R)-3-Ureidoisobutyrate (R03055, EC 3.5.2.2). Catalysed by dihydropyrimidinase: DPYS.
6. (R)-3-Ureidoisobutyrate <=> (R)-3-Amino-2-methylpropanoate. (R)-3-Ureidoisobutyrate + H2O <=> (R)-3-Amino-2-methylpropanoate + CO2 + Ammonia (R04666, EC 3.5.1.6). Catalysed by beta-ureidopropionase: UPB1.

## Tryptophan metabolism, tryptophan => kynurenine => 2-aminomuconate (module M00038, complete in this genome)
1. L-Tryptophan <=> L-Formylkynurenine. Reaction R00678 (TDO2, IDO2), as in step 1 of module M00912.
2. L-Formylkynurenine <=> L-Kynurenine. Reaction R01959 (AFMID), as in step 2 of module M00912.
3. L-Kynurenine <=> 3-Hydroxy-L-kynurenine. Reaction R01960.
4. 3-Hydroxy-L-kynurenine <=> 3-Hydroxyanthranilate. Reaction R02668 (KYNU), as in step 4 of module M00912.
5. 3-Hydroxyanthranilate <=> 2-Amino-3-carboxymuconate semialdehyde. Reaction R02665 (HAAO), as in step 5 of module M00912.
6. 2-Amino-3-carboxymuconate semialdehyde <=> 2-Aminomuconate semialdehyde. 2-Amino-3-carboxymuconate semialdehyde <=> 2-Aminomuconate semialdehyde + CO2 (R04323, EC 4.1.1.45). Catalysed by aminocarboxymuconate-semialdehyde decarboxylase: ACMSD (141507421).
7. 2-Aminomuconate semialdehyde <=> 2-Aminomuconate. 2-Aminomuconate semialdehyde + NAD+ + H2O <=> 2-Aminomuconate + H+ + NADH (R03889, EC 1.2.1.32). Catalysed by aminomuconate-semialdehyde dehydrogenase: ALDH8A1 (141487992).

## C5 isoprenoid biosynthesis, mevalonate pathway (module M00095, complete in this genome)
1. Acetyl-CoA <=> Acetoacetyl-CoA. Reaction R00238 (ACAT2, ACAT1, ACAA2, HADHB, ACAA1), as in step 28 of module M00087.
2. Acetoacetyl-CoA + Acetyl-CoA <=> (S)-3-Hydroxy-3-methylglutaryl-CoA. (S)-3-Hydroxy-3-methylglutaryl-CoA + CoA <=> Acetyl-CoA + H2O + Acetoacetyl-CoA (R01978, EC 2.3.3.10). Catalysed by hydroxymethylglutaryl-CoA synthase: HMGCS2 (141488482), HMGCS1 (141502681).
3. (S)-3-Hydroxy-3-methylglutaryl-CoA <=> (R)-Mevalonate. (R)-Mevalonate + CoA + 2 NADP+ <=> (S)-3-Hydroxy-3-methylglutaryl-CoA + 2 NADPH + 2 H+ (R02082, EC 1.1.1.34). Catalysed by hydroxymethylglutaryl-CoA reductase (NADPH): HMGCR (141503218).
4. (R)-Mevalonate <=> (R)-5-Phosphomevalonate. ATP + (R)-Mevalonate <=> ADP + (R)-5-Phosphomevalonate (R02245, EC 2.7.1.36). Catalysed by mevalonate kinase: MVK (141501798).
5. (R)-5-Phosphomevalonate <=> (R)-5-Diphosphomevalonate. ATP + (R)-5-Phosphomevalonate <=> ADP + (R)-5-Diphosphomevalonate (R03245, EC 2.7.4.2). Catalysed by phosphomevalonate kinase: PMVK (141513497).
6. (R)-5-Diphosphomevalonate <=> Isopentenyl diphosphate. ATP + (R)-5-Diphosphomevalonate <=> ADP + Orthophosphate + Isopentenyl diphosphate + CO2 (R01121, EC 4.1.1.33). Catalysed by diphosphomevalonate decarboxylase: MVD (141498247).
7. Isopentenyl diphosphate <=> Dimethylallyl diphosphate. Reaction R01123.

## Pyrimidine deoxyribonucleotide biosynthesis, UDP => dTTP (module M00938, complete in this genome)
1. UDP <=> dUDP. Reaction R02018 (RRM1, RRM2B, RRM2), as in step 7 of module M00053.
2. dUDP <=> dUTP. Reaction R02331 (NME4, 141501727, NME7, 141513661, NME1, NME6), as in step 8 of module M00053.
3. dUTP <=> dUMP. dUTP + H2O <=> dUMP + Diphosphate (R02100, EC 3.6.1.23). Catalysed by dUTP diphosphatase: DUT (141521811).
4. dUMP <=> dTMP. dUMP + 5,10-Methylenetetrahydrofolate <=> Dihydrofolate + dTMP (R02101, EC 2.1.1.45). Catalysed by thymidylate synthase: TYMS (141501999).
5. dTMP <=> dTDP. ATP + dTMP <=> ADP + dTDP (R02094, EC 2.7.4.9). Catalysed by dTMP kinase: DTYMK (141490605).
6. dTDP <=> dTTP. ATP + dTDP <=> ADP + dTTP (R02093, EC 2.7.4.6). Catalysed by nucleoside-diphosphate kinase: NME4, 141501727, NME7, 141513661, NME1, NME6.

## Urea cycle (module M00029, complete in this genome)
1. Ammonia <=> Carbamoyl phosphate. 2 ATP + Ammonia + CO2 + H2O <=> 2 ADP + Orthophosphate + Carbamoyl phosphate (R00149, EC 6.3.4.16). Catalysed by carbamoyl-phosphate synthase (ammonia): CPS1 (141490986).
2. Carbamoyl phosphate + L-Ornithine <=> L-Citrulline. Carbamoyl phosphate + L-Ornithine <=> Orthophosphate + L-Citrulline (R01398, EC 2.1.3.3). Catalysed by ornithine carbamoyltransferase: OTC (141506958).
3. L-Citrulline + L-Aspartate <=> N-(L-Arginino)succinate. ATP + L-Citrulline + L-Aspartate <=> AMP + Diphosphate + N-(L-Arginino)succinate (R01954, EC 6.3.4.5). Catalysed by argininosuccinate synthase: ASS1 (141505248).
4. N-(L-Arginino)succinate <=> L-Arginine + Fumarate. N-(L-Arginino)succinate <=> Fumarate + L-Arginine (R01086, EC 4.3.2.1). Catalysed by argininosuccinate lyase: ASL (141488879).
5. L-Arginine <=> L-Ornithine + Urea. L-Arginine + H2O <=> L-Ornithine + Urea (R00551, EC 3.5.3.1). Catalysed by arginase: ARG1 (141487959), ARG2 (141522555).

## Guanine ribonucleotide biosynthesis, IMP => GDP,GTP (module M00050, complete in this genome)
1. IMP <=> Xanthosine 5'-phosphate. IMP + NAD+ + H2O <=> Xanthosine 5'-phosphate + NADH + H+ (R01130, EC 1.1.1.205). Catalysed by IMP dehydrogenase: 141492972, IMPDH2 (141495964).
2. Xanthosine 5'-phosphate <=> GMP. ATP + Xanthosine 5'-phosphate + Ammonia <=> AMP + Diphosphate + GMP (R01230, EC 6.3.5.2). Catalysed by GMP synthase (glutamine-hydrolysing): GMPS (141490652). Alternatively: ATP + Xanthosine 5'-phosphate + L-Glutamine + H2O <=> AMP + Diphosphate + GMP + L-Glutamate (R01231, EC 6.3.5.2). Catalysed by GMP synthase (glutamine-hydrolysing): GMPS.
3. GMP <=> GDP. ATP + GMP <=> ADP + GDP (R00332, EC 2.7.4.8). Catalysed by guanylate kinase: GUK1 (141495907).
4. GDP <=> GTP. ATP + GDP <=> ADP + GTP (R00330, EC 2.7.4.6). Catalysed by nucleoside-diphosphate kinase: NME4, 141501727, NME7, 141513661, NME1, NME6.

## Pyrimidine ribonucleotide biosynthesis, UMP => UDP/UTP,CDP/CTP (module M00052, complete in this genome)
1. UMP <=> UDP. ATP + UMP <=> ADP + UDP (R00158, EC 2.7.4.14). Catalysed by UMP-CMP kinase: CMPK1 (141512497).
2. UDP <=> UTP. ATP + UDP <=> ADP + UTP (R00156, EC 2.7.4.6). Catalysed by nucleoside-diphosphate kinase: NME4, 141501727, NME7, 141513661, NME1, NME6.
3. UTP <=> CTP. ATP + UTP + Ammonia <=> ADP + Orthophosphate + CTP (R00571, EC 6.3.4.2). Catalysed by CTP synthase: CTPS2 (141491435), CTPS1 (141508819). Alternatively: ATP + UTP + L-Glutamine + H2O <=> ADP + Orthophosphate + CTP + L-Glutamate (R00573, EC 6.3.4.2). Catalysed by CTP synthase: CTPS2, CTPS1.
4. CTP <=> CDP. ATP + CDP <=> ADP + CTP (R00570, EC 2.7.4.6). Catalysed by nucleoside-diphosphate kinase: NME4, 141501727, NME7, 141513661, NME1, NME6.

## Sphingosine biosynthesis (module M00099, complete in this genome)
1. Palmitoyl-CoA <=> 3-Dehydrosphinganine. Palmitoyl-CoA + L-Serine <=> 3-Dehydrosphinganine + CoA + CO2 (R01281, EC 2.3.1.50). Catalysed by serine palmitoyltransferase: 141504439.
2. 3-Dehydrosphinganine <=> Sphinganine. Sphinganine + NADP+ <=> 3-Dehydrosphinganine + NADPH + H+ (R02978, EC 1.1.1.102). Catalysed by 3-dehydrosphinganine reductase: KDSR (141502068).
3. Sphinganine <=> Dihydroceramide. Acyl-CoA + Sphinganine <=> CoA + Dihydroceramide (R06517, EC 2.3.1.291, 2.3.1.297, 2.3.1.298, 2.3.1.299). Catalysed by sphingoid base N-stearoyltransferase: CERS1 (141501067); sphingoid base N-palmitoyltransferase: CERS6 (141507794), CERS5 (141514830); very-long-chain ceramide synthase / ultra-long-chain ceramide synthase: CERS3 (141521548).
4. Dihydroceramide <=> N-Acylsphingosine. Dihydroceramide + 2 Ferrocytochrome b5 + Oxygen + 2 H+ <=> N-Acylsphingosine + 2 Ferricytochrome b5 + 2 H2O (R06519, EC 1.14.19.17). Catalysed by sphingolipid 4-desaturase/C4-monooxygenase: DEGS2 (141506361), DEGS1 (141513189).
5. N-Acylsphingosine <=> Sphingosine. N-Acylsphingosine + H2O <=> Fatty acid + Sphingosine (R01494, EC 3.5.1.23). Catalysed by alkaline ceramidase: ACER2 (141502896); acid ceramidase: ASAH1 (141517327); neutral ceramidase: ASAH2 (141522970).

## N-glycan precursor trimming (module M00073, complete in this genome)
1. (Glc)3 (GlcNAc)2 (Man)9 (Asn)1 <=> (Glc)2 (GlcNAc)2 (Man)9 (Asn)1. H2O + G00009 <=> beta-D-Glucose + G00171 (R05979, EC 3.2.1.106). Catalysed by mannosyl-oligosaccharide glucosidase: MOGS (141518206).
2. (Glc)2 (GlcNAc)2 (Man)9 (Asn)1 <=> (Glc)1 (GlcNAc)2 (Man)9 (Asn)1. H2O + G00171 <=> D-Glucose + G00010 (R05980, EC 3.2.1.207). Catalysed by mannosyl-oligosaccharide alpha-1,3-glucosidase: GANAB (141518899).
3. (Glc)1 (GlcNAc)2 (Man)9 (Asn)1 <=> (GlcNAc)2 (Man)9 (Asn)1. H2O + G00010 <=> D-Glucose + G00011 (R05981, EC 3.2.1.207). Catalysed by mannosyl-oligosaccharide alpha-1,3-glucosidase: GANAB.
4. (GlcNAc)2 (Man)9 (Asn)1 <=> (GlcNAc)2 (Man)8 (Asn)1. H2O + G00011 <=> D-Mannose + G10694 (R06722, EC 3.2.1.209). Catalysed by endoplasmic reticulum Man9GlcNAc2 1,2-alpha-mannosidase: MAN1B1 (141505096).
5. (GlcNAc)2 (Man)8 (Asn)1 <=> (GlcNAc)2 (Man)5 (Asn)1. G10694 + 3 H2O <=> G00012 + 3 D-Mannose (R12479, EC 3.2.1.113). Catalysed by mannosyl-oligosaccharide alpha-1,2-mannosidase: MAN1A1 (141487874), MAN1A2 (141488464), MAN1C1 (141508956).

## Keratan sulfate degradation (module M00079, complete in this genome)
1. Keratan sulfate <=> (Gal)2 (GlcNAc)2 (S)3. Reaction R07805.
2. (Gal)2 (GlcNAc)2 (S)3 <=> (Gal)2 (GlcNAc)2 (S)2. G01945 + H2O <=> G01977 + Sulfate (R07806, EC 3.1.6.4). Catalysed by N-acetylgalactosamine-6-sulfatase: GALNS (141498164).
3. (Gal)2 (GlcNAc)2 (S)2 <=> (Gal)1 (GlcNAc)2 (S)2. G01977 + H2O <=> G13073 + D-Galactose (R07807, EC 3.2.1.23). Catalysed by beta-galactosidase: GLB1 (141492483).
4. (Gal)1 (GlcNAc)2 (S)2 <=> (Gal)1 (GlcNAc)2 (S)1. G13073 + H2O <=> G13074 + Sulfate (R07808, EC 3.1.6.14). Catalysed by N-acetylglucosamine-6-sulfatase: GNS.
5. (Gal)1 (GlcNAc)2 (S)1 <=> (Gal)1 (GlcNAc)1 (S)1. G13074 + H2O <=> G01391 + N-Acetyl-D-glucosamine (R07809, EC 3.2.1.52). Catalysed by hexosaminidase: 141520993.
Alternative to steps 4-5: (Gal)1 (GlcNAc)2 (S)2 <=> (Gal)1 (GlcNAc)1 (S)1. G13073 + H2O <=> G01391 + N-Acetyl-D-glucosamine 6-sulfate (R07810, EC 3.2.1.52). Catalysed by hexosaminidase: 141520993.

## Molybdenum cofactor biosynthesis, GTP => molybdenum cofactor (module M00880, complete in this genome)
1. GTP <=> (8S)-3',8-Cyclo-7,8-dihydroguanosine 5'-triphosphate. GTP + S-Adenosyl-L-methionine + Reduced acceptor <=> (8S)-3',8-Cyclo-7,8-dihydroguanosine 5'-triphosphate + 5'-Deoxyadenosine + L-Methionine + Acceptor (R09394, EC 4.1.99.22). Catalysed by GTP 3',8-cyclase / cyclic pyranopterin monophosphate synthase: MOCS1 (141523578).
2. (8S)-3',8-Cyclo-7,8-dihydroguanosine 5'-triphosphate <=> Precursor Z. (8S)-3',8-Cyclo-7,8-dihydroguanosine 5'-triphosphate + H2O <=> Precursor Z + Diphosphate (R11372, EC 4.6.1.17). Catalysed by GTP 3',8-cyclase / cyclic pyranopterin monophosphate synthase: MOCS1.
3. Precursor Z <=> Molybdopterin. Precursor Z + 2 Thiocarboxy-[sulfur-carrier protein] <=> Molybdopterin + 2 Sulfur-carrier protein (R09395, EC 2.8.1.12). Catalysed by molybdopterin synthase catalytic subunit: MOCS2 (141503162).
4. Molybdopterin <=> Adenylated molybdopterin. ATP + Molybdopterin <=> Diphosphate + Adenylated molybdopterin (R09726, EC 2.7.7.75). Catalysed by gephyrin: GPHN (141522567).
5. Adenylated molybdopterin <=> Molybdoenzyme molybdenum cofactor. Adenylated molybdopterin + Molybdate <=> Molybdoenzyme molybdenum cofactor + AMP + H2O (R09735, EC 2.10.1.1). Catalysed by gephyrin: GPHN.

## Guanine ribonucleotide degradation, GMP => Urate (module M00959, complete in this genome)
1. GMP <=> Guanosine. GMP + H2O <=> Guanosine + Orthophosphate (R01227, EC 3.1.3.5). Catalysed by 5'-nucleotidase: NT5M, NT5C1A, NT5DC4, 141518609, NT5C2; 5'-nucleotidase: NT5E.
2. Guanosine <=> Guanine. Guanosine + Orthophosphate <=> Guanine + alpha-D-Ribose 1-phosphate (R02147, EC 2.4.2.1). Catalysed by purine-nucleoside phosphorylase: PNP.
3. Guanine <=> Xanthine. Guanine + H2O <=> Xanthine + Ammonia (R01676, EC 3.5.4.3). Catalysed by guanine deaminase: GDA (141498428).
4. Xanthine <=> Urate. Reaction R02103 (XDH), as in step 7 of module M00958. Alternatively: Reaction R02107 (XDH), as in step 7 of module M00958.

## C19-Steroid hormone biosynthesis, pregnenolone => testosterone => dihydrotestosterone (module M00976, complete in this genome)
1. Pregnenolone <=> 17alpha-Hydroxypregnenolone. Pregnenolone + [Reduced NADPH---hemoprotein reductase] + Oxygen <=> 17alpha-Hydroxypregnenolone + [Oxidized NADPH---hemoprotein reductase] + H2O (R03783, EC 1.14.14.19). Catalysed by steroid 17alpha-monooxygenase / 17alpha-hydroxyprogesterone deacetylase: CYP17A1 (141521337).
2. 17alpha-Hydroxypregnenolone <=> Dehydroepiandrosterone. 17alpha-Hydroxypregnenolone + [Reduced NADPH---hemoprotein reductase] + Oxygen <=> Dehydroepiandrosterone + Acetate + [Oxidized NADPH---hemoprotein reductase] + H2O (R08517, EC 1.14.14.32). Catalysed by steroid 17alpha-monooxygenase / 17alpha-hydroxyprogesterone deacetylase: CYP17A1.
3. Dehydroepiandrosterone <=> Androstenedione. Reaction R01837.
4. Androstenedione <=> Testosterone. Testosterone + NAD+ <=> Androstenedione + NADH + H+ (R01836, EC 1.1.1.239). Catalysed by 17beta-estradiol 17-dehydrogenase / 3alpha(17beta)-hydroxysteroid dehydrogenase (NAD+): HSD17B2 (141504624); 17beta-estradiol 17-dehydrogenase / 3alpha(17beta)-hydroxysteroid dehydrogenase (NAD+) / 3-oxoacyl-[acyl-carrier protein] reductase alpha subunit: HSD17B8 (141523411). Alternatively: Testosterone + NADP+ <=> Androstenedione + NADPH + H+ (R01838, EC 1.1.1.64). Catalysed by testosterone 17beta-dehydrogenase (NADP+): HSD17B3 (141498504).
5. Testosterone <=> Dihydrotestosterone. Dihydrotestosterone + NADP+ <=> Testosterone + NADPH + H+ (R02497, EC 1.3.1.22). Catalysed by 3-oxo-5-alpha-steroid 4-dehydrogenase 1: SRD5A1 (141497543); 3-oxo-5-alpha-steroid 4-dehydrogenase 2: SRD5A2 (141504576); 3-oxo-5-alpha-steroid 4-dehydrogenase 3 / polyprenol reductase: SRD5A3 (141517925).

## Thyroid hormone biosynthesis, tyrosine => triiodothyronine/thyroxine (module M00043, complete in this genome)
1. L-Tyrosine <=> 3-Iodo-L-tyrosine. Hydroiodic acid + 3-Iodo-L-tyrosine <=> Iodine + L-Tyrosine (R03539, EC 1.11.1.8). Catalysed by thyroid peroxidase: TPO (141521203).
2. 3-Iodo-L-tyrosine <=> 3,5-Diiodo-L-tyrosine. Hydroiodic acid + 3,5-Diiodo-L-tyrosine <=> 3-Iodo-L-tyrosine + Iodine (R03973, EC 1.11.1.8). Catalysed by thyroid peroxidase: TPO.
3. 3,5-Diiodo-L-tyrosine <=> Triiodothyronine. 3-Iodo-L-tyrosine + 3,5-Diiodo-L-tyrosine + Hydrogen peroxide <=> Triiodothyronine + Dehydroalanine + 2 H2O (R03953, EC 1.11.1.8). Catalysed by thyroid peroxidase: TPO.
4. From the product of step 2: 3,5-Diiodo-L-tyrosine <=> Thyroxine. 2 3,5-Diiodo-L-tyrosine + Hydrogen peroxide <=> Thyroxine + Dehydroalanine + 2 H2O (R03208, EC 1.11.1.8). Catalysed by thyroid peroxidase: TPO.

## Methionine degradation (module M00035, complete in this genome)
1. L-Methionine <=> S-Adenosyl-L-methionine. Reaction R00177 (MAT2A, MAT2B, MAT1A), as in step 1 of module M00034.
2. S-Adenosyl-L-methionine <=> S-Adenosyl-L-homocysteine. S-Adenosyl-L-methionine + DNA cytosine <=> S-Adenosyl-L-homocysteine + 5-Methylcytosine in DNA (R04858, EC 2.1.1.37). Catalysed by DNA (cytosine-5)-methyltransferase 1: 141500272; DNA (cytosine-5)-methyltransferase 3: DNMT3A (141504736).
3. S-Adenosyl-L-homocysteine <=> L-Homocysteine. S-Adenosyl-L-homocysteine + H2O <=> Adenosine + L-Homocysteine (R00192, EC 3.13.2.1). Catalysed by adenosylhomocysteinase: AHCYL1 (141488362), AHCYL2 (141492954), AHCY (141505873).
4. L-Serine + L-Homocysteine <=> L-Cystathionine. L-Serine + L-Homocysteine <=> L-Cystathionine + H2O (R01290, EC 4.2.1.22). Catalysed by cystathionine beta-synthase: CBS (141506804).

## Adenine ribonucleotide biosynthesis, IMP => ADP,ATP (module M00049, complete in this genome)
1. IMP <=> N6-(1,2-Dicarboxyethyl)-AMP. GTP + IMP + L-Aspartate <=> GDP + Orthophosphate + N6-(1,2-Dicarboxyethyl)-AMP (R01135, EC 6.3.4.4). Catalysed by adenylosuccinate synthase: ADSS1 (141506434), ADSS2 (141513239).
2. N6-(1,2-Dicarboxyethyl)-AMP <=> AMP. N6-(1,2-Dicarboxyethyl)-AMP <=> Fumarate + AMP (R01083, EC 4.3.2.2). Catalysed by adenylosuccinate lyase: ADSL.
3. AMP => ADP. ATP + AMP <=> 2 ADP (R00127, EC 2.7.4.3). Catalysed by adenylate kinase: AK8 (141505214), AK1 (141505327), AK7 (141506339), AK2 (141508815), AK5 (141512304), AK4 (141512371); adenylate kinase: AK6 (141502913). Alternatively: Nucleoside triphosphate + AMP <=> NDP + ADP (R00333, EC 2.7.4.10). Catalysed by nucleoside-triphosphate--adenylate kinase: AK3 (141495760).
4. ADP <=> ATP. ATP + NDP <=> ADP + Nucleoside triphosphate (R00331, EC 2.7.4.6). Catalysed by nucleoside-diphosphate kinase: NME4, 141501727, NME7, 141513661, NME1, NME6.

## Inositol phosphate metabolism, PI=> PIP2 => Ins(1,4,5)P3 => Ins(1,3,4,5)P4 (module M00130, complete in this genome)
1. 1-Phosphatidyl-D-myo-inositol <=> 1-Phosphatidyl-1D-myo-inositol 4-phosphate. ATP + 1-Phosphatidyl-D-myo-inositol <=> ADP + 1-Phosphatidyl-1D-myo-inositol 4-phosphate (R03361, EC 2.7.1.67). Catalysed by phosphatidylinositol 4-kinase A: PI4KA (141502034); phosphatidylinositol 4-kinase type 2: PI4K2B (141518036), PI4K2A (141521079); phosphatidylinositol 4-kinase B: PI4KB (141488604), 141489500.
2. 1-Phosphatidyl-1D-myo-inositol 4-phosphate <=> 1-Phosphatidyl-D-myo-inositol 4,5-bisphosphate. ATP + 1-Phosphatidyl-1D-myo-inositol 4-phosphate <=> ADP + 1-Phosphatidyl-D-myo-inositol 4,5-bisphosphate (R03469, EC 2.7.1.68). Catalysed by 1-phosphatidylinositol-4-phosphate 5-kinase: 141489498, PIP5K1C (141500722), PIP5K1B (141502139).
3. 1-Phosphatidyl-D-myo-inositol 4,5-bisphosphate <=> D-myo-Inositol 1,4,5-trisphosphate. 1-Phosphatidyl-D-myo-inositol 4,5-bisphosphate + H2O <=> D-myo-Inositol 1,4,5-trisphosphate + 1,2-Diacyl-sn-glycerol (R03435, EC 3.1.4.11). Catalysed by phosphatidylinositol phospholipase C, gamma-1: PLCG1 (141505798); phosphatidylinositol phospholipase C, delta: PLCD4 (141490936), PLCD1 (141496674), PLCD3 (141513980); phosphatidylinositol phospholipase C, beta: PLCB4 (141504452), PLCB1 (141504455), PLCB3 (141518832), PLCB2 (141522028); phosphatidylinositol phospholipase C, gamma-2: PLCG2 (141504622); phosphatidylinositol phospholipase C, epsilon: PLCE1 (141521125); phosphatidylinositol phospholipase C, zeta: PLCZ1 (141493249); phosphatidylinositol phospholipase C, eta: PLCH1 (141490651), PLCH2 (141509276).
4. D-myo-Inositol 1,4,5-trisphosphate <=> 1D-myo-Inositol 1,3,4,5-tetrakisphosphate. ATP + D-myo-Inositol 1,4,5-trisphosphate <=> ADP + 1D-myo-Inositol 1,3,4,5-tetrakisphosphate (R03433, EC 2.7.1.127). Catalysed by 1D-myo-inositol-triphosphate 3-kinase: ITPKB (141513212), ITPKA (141522062).
